One subsystem of AGORA2 Helicobacter pylori GAM270ASi, a genome-scale metabolic model of Helicobacter pylori GAM270ASi, version 2.01: 14 reactions and 9 genes.
Reactions are grouped by the subsystem they have in other AGORA2 strains.

1. 1-deoxy-D-xylulose 5-phosphate synthase, EC 4.1.3.37
   Glyceraldehyde 3-phosphate + H+ + Pyruvate → CO2 + 1-deoxy-D-xylulose 5-phosphate  (cytoplasm)
   Genes: 1159051.3.1067.peg

2. 1-deoxy-D-xylulose reductoisomerase, reversible, EC 1.1.1.267
   1-deoxy-D-xylulose 5-phosphate + H+ + NADPH ⇌ 2-C-methyl-D-erythritol 4-phosphate + NADP+  (cytoplasm)
   Genes: HMPREF1423_RS02570 or WP_001959163.1

3. 2-C-methyl-D-erythritol 4-phosphate cytidylyltransferase, EC 2.7.7.60
   2-C-methyl-D-erythritol 4-phosphate + CTP + H+ → 4-(cytidine 5-diphospho)-2-C-methyl-D-erythritol + Diphosphate  (cytoplasm)
   Genes: HMPREF1423_RS07025

4. 4-(cytidine 5-diphospho)-2-C-methyl-D-erythritol kinase, EC 2.7.1.148
   4-(cytidine 5-diphospho)-2-C-methyl-D-erythritol + ATP → 2-phospho-4-(cytidine 5-diphospho)-2-C-methyl-D-erythritol + ADP + H+  (cytoplasm)
   Genes: HMPREF1423_RS05040

5. 2-C-methyl-D-erythritol 2,4-cyclodiphosphate synthase, EC 4.6.1.12
   2-phospho-4-(cytidine 5-diphospho)-2-C-methyl-D-erythritol → 2-C-methyl-D-erythritol 2,4-cyclodiphosphate + CMP  (cytoplasm)
   Genes: HMPREF1423_RS07025

6. 2C-methyl-D-erythritol 2,4 cyclodiphosphate dehydratase, EC 1.17.7.1
   2-C-methyl-D-erythritol 2,4-cyclodiphosphate + NADH → 1-hydroxy-2-methyl-2-(E)-butenyl 4-diphosphate + H2O + NAD+  (cytoplasm)
   Genes: HMPREF1423_RS08740

7. 1-hydroxy-2-methyl-2-(E)-butenyl 4-diphosphate reductase (dmpp), EC 1.17.1.2
   1-hydroxy-2-methyl-2-(E)-butenyl 4-diphosphate + H+ + NADH → Dimethylallyl diphosphate + H2O + NAD+  (cytoplasm)
   Genes: WP_000403563.1 or HMPREF1423_RS08110

8. 4-hydroxy-3-methylbut-2-enyl diphosphate reductase (NADP), reversible, EC 1.17.1.2
   1-hydroxy-2-methyl-2-(E)-butenyl 4-diphosphate + H+ + NADPH ⇌ Dimethylallyl diphosphate + H2O + NADP+  (cytoplasm)
   Genes: HMPREF1423_RS08110 or WP_000403563.1

9. dimethylallyl-diphosphate:leachianone-G 2-dimethylallyltransferase
   Dimethylallyl diphosphate + Leachianone G ⇌ Diphosphate + Sophoraflavanone G  (cytoplasm)
   Genes: HMPREF1423_RS10205

10. 1-hydroxy-2-methyl-2-(E)-butenyl 4-diphosphate reductase (ipdp), EC 1.17.1.2
   1-hydroxy-2-methyl-2-(E)-butenyl 4-diphosphate + H+ + NADH → H2O + Isopentenyl diphosphate + NAD+  (cytoplasm)
   Genes: HMPREF1423_RS08110 or WP_000403563.1

11. all-trans-Heptaprenyltransferase, EC 2.5.1.90
   all-trans-Heptaprenyl diphosphate + Isopentenyl diphosphate → all-trans-Octaprenyl diphosphate + Diphosphate  (cytoplasm)

12. trans-hexaprenyltranstransferase, EC 2.5.1.30
   all-trans-Hexaprenyl diphosphate + Isopentenyl diphosphate → all-trans-Heptaprenyl diphosphate + Diphosphate  (cytoplasm)

13. Hexaprenyl-pyrophosphate-synthase, EC 2.5.1.83
   Farnesyl diphosphate + 3 Isopentenyl diphosphate → all-trans-Hexaprenyl diphosphate + 3 Diphosphate  (cytoplasm)

14. isopentenyl-diphosphateNAD(P)+ oxidoreductase, EC 1.17.1.2
   1-hydroxy-2-methyl-2-(E)-butenyl 4-diphosphate + H+ + NADPH → H2O + Isopentenyl diphosphate + NADP+  (cytoplasm)
   Genes: WP_000403563.1 or HMPREF1423_RS08110

Subsystem: Terpenoid backbone biosynthesis